# Glycerolipid metabolism - Xanthomonas campestris pv. campestris B100
KEGG pathway xca00561
Organism: Xanthomonas campestris pv. campestris B100 (Prokaryotes > Bacteria > other Gammaproteobacteria > Xanthomonas)
The steps and any description are KEGG's general ones. This genome's genes are matched to them by orthology.
Class: Metabolism > Lipid metabolism

Reactions:
  sn-Glycerol 3-phosphate => 1-Acyl-sn-glycerol 3-phosphate. sn-Glycerol 3-phosphate + Acyl-CoA <=> 1-Acyl-sn-glycerol 3-phosphate + CoA (R00851, EC 2.3.1.15). Catalysed by glycerol-3-phosphate O-acyltransferase: xcc-b100_4340.
  1-Acyl-sn-glycerol 3-phosphate => Phosphatidate. Phosphatidate + CoA <=> 1-Acyl-sn-glycerol 3-phosphate + Acyl-CoA (R02241, EC 2.3.1.51). Catalysed by 1-acyl-sn-glycerol-3-phosphate acyltransferase: plsC4 (xcc-b100_4203).
  Glycerol => sn-Glycerol 3-phosphate. ATP + Glycerol <=> ADP + sn-Glycerol 3-phosphate (R00847, EC 2.7.1.30). Catalysed by glycerol kinase: glpK (xcc-b100_0384).
  1,2-Diacyl-sn-glycerol => Phosphatidate. ATP + 1,2-Diacyl-sn-glycerol <=> ADP + Phosphatidate (R02240, EC 2.7.1.107). Catalysed by diacylglycerol kinase (ATP): dgkA (xcc-b100_3570).
  D-Glyceraldehyde <=> D-Glycerate. D-Glyceraldehyde + NAD+ + H2O <=> D-Glycerate + NADH + H+ (R01752, EC 1.2.1.3). Catalysed by aldehyde dehydrogenase (NAD+): betB (xcc-b100_3543).
  D-Glycerate => 2-Phospho-D-glycerate. D-Glycerate + ATP <=> 2-Phospho-D-glycerate + ADP (R08572, EC 2.7.1.165). Catalysed by glycerate 2-kinase: xcc-b100_4447.
  Glycerol <=> D-Glyceraldehyde. Glycerol + NADP+ <=> D-Glyceraldehyde + NADPH + H+ (R01041, EC 1.1.1.2). Catalysed by alcohol dehydrogenase (NADP+): mtdH (xcc-b100_0032).
